OptFlux repository model iND750: Riboflavin Metabolism
Organism: Saccharomyces cerevisiae S288C
12 reactions and 7 genes.

reaction | equation | compartment | EC | gene rule | PMID
acid phosphatase, extracellular (secreted) | FMN + H2O -> Phosphate + Riboflavin | extraorganism | 3.1.3.2 | PHO11 | -
_3,4-Dihydroxy-2-butanone-4-phosphate synthase | D-Ribulose 5-phosphate -> 3,4-dihydroxy-2-butanone 4-phosphate + Formate + H+ | cytosol | 4.1.99.12 | - | -
riboflavin synthase | 4-(1-D-Ribitylamino)-5-aminouracil + 3,4-dihydroxy-2-butanone 4-phosphate -> 6,7-Dimethyl-8-(1-D-ribityl)lumazine + 2 H2O + Phosphate | cytosol | 2.5.1.9 | RIB4 | -
riboflavin synthase | 2 6,7-Dimethyl-8-(1-D-ribityl)lumazine -> 4-(1-D-Ribitylamino)-5-aminouracil + Riboflavin | cytosol | 2.5.1.9 | RIB5 | -
riboflavin kinase | ATP + Riboflavin -> ADP + FMN + H+ | cytosol | 2.7.1.26 | FMN1 | -
FMN adenylyltransferase | ATP + FMN + H+ -> FAD + Diphosphate | cytosol | 2.7.7.2 | FAD1 | -
GTP cyclohydrolase II | GTP + 3 H2O -> 2,5-Diamino-6-hydroxy-4-(5'-phosphoribosylamino)-pyrimidine + Formate + 2 H+ + Diphosphate | cytosol | 3.5.4.25 | RIB1 | -
diaminohydroxyphosphoribosylaminopyrimidine deaminase | 2,5-Diamino-6-hydroxy-4-(5'-phosphoribosylamino)-pyrimidine + H+ + H2O -> 5-Amino-6-(5'-phosphoribosylamino)uracil + Ammonium | cytosol | 3.5.4.26 | RIB7 | -
_5-amino-6-(5-phosphoribosylamino)uracil reductase | 5-Amino-6-(5'-phosphoribosylamino)uracil + H+ + NADPH -> 5-Amino-6-(5'-phosphoribitylamino)uracil + NADP+ | cytosol | 1.1.1.193 | RIB7 | -
pyrimidine phosphatase | 5-Amino-6-(5'-phosphoribitylamino)uracil + H2O -> 4-(1-D-Ribitylamino)-5-aminouracil + Phosphate | cytosol | 3.1.3.-, 3.1.3.104 | - | -
riboflavin kinase, mitochondrial | ATP + Riboflavin -> ADP + FMN + H+ | mitochondria | 2.7.1.26 | FMN1 | -
FMN adenylyltransferase | ATP + FMN + H+ -> FAD + Diphosphate | mitochondria | 2.7.7.2 | - | -

Genes: PHO11, RIB7, FAD1, RIB1, FMN1, RIB4, RIB5